Pyrimidine catabolism in Pseudoflavonifractor capillosus strain ATCC 29799
Subsystem of AGORA2 Pseudoflavonifractor capillosus strain ATCC 29799, a genome-scale metabolic model of Pseudoflavonifractor capillosus strain ATCC 29799, version 2.01. It holds 12 reactions and 9 genes.
Reactions are grouped by the subsystem they have in other AGORA2 strains.

1. dCMP deaminase irreversible
   dCMP + Water + proton -> dUMP + Ammonium  (cytoplasm)
   Genes: 411467.6.peg.2385

2. 5-Nucleotidase (dUMP), EC 3.1.3.5, 3.1.3.89
   dUMP + Water -> Deoxyuridine + hydrogenphosphate  (cytoplasm)
   Genes: (411467.6.peg.1351 and 411467.6.peg.453) or 411467.6.peg.2138

3. Dihydropyrimidinase (5, 6-Dihydrouracil), EC 3.5.2.2
   5,6-dihydrouracil + Water -> N-carbamoyl-beta-alaninate + proton  (cytoplasm)
   Genes: 411467.6.peg.284

4. Dihydropyrimidinase (Dihydrothymine), EC 3.5.2.2
   5,6-dihydrothymine + Water -> 3-Ureidoisobutyrate + proton  (cytoplasm)
   Genes: 411467.6.peg.284

5. DUTP Diphosphatase, EC 3.6.1.-, 3.6.1.23, 3.6.1.9
   dUTP + Water -> dUMP + proton + Diphosphate  (cytoplasm)
   Genes: 411467.6.peg.548

6. 5-Nucleotidase (UMP), EC 3.1.3.5
   Water + UMP -> hydrogenphosphate + Uridine  (cytoplasm)
   Genes: (411467.6.peg.1351 and 411467.6.peg.453) or 411467.6.peg.2138

7. Pyrimidine-Nucleoside Phosphorylase (Uracil), EC 2.4.2.2, 2.4.2.3
   hydrogenphosphate + Uridine <-> alpha-D-Ribose 1-phosphate + uracil  (cytoplasm)
   Genes: 411467.6.peg.1166 or 411467.6.peg.46

8. 5-Nucleotidase (dCMP), EC 3.1.3.5, 3.1.3.89
   dCMP + Water -> Deoxycytidine + hydrogenphosphate  (cytoplasm)
   Genes: (411467.6.peg.1351 and 411467.6.peg.453) or 411467.6.peg.2138

9. Deoxycytidine Deaminase, EC 3.5.4.5
   Deoxycytidine + Water + proton -> Deoxyuridine + Ammonium  (cytoplasm)
   Genes: 411467.6.peg.1910

10. 5-Nucleotidase (CMP), EC 3.1.3.5, 3.1.3.91
   CMP + Water -> Cytidine + hydrogenphosphate  (cytoplasm)
   Genes: (411467.6.peg.1351 and 411467.6.peg.453) or 411467.6.peg.2138

11. Cytidine Deaminase, EC 3.5.4.5
   Cytidine + Water + proton -> Ammonium + Uridine  (cytoplasm)
   Genes: 411467.6.peg.1910

12. 5-Nucleotidase (dTMP), EC 3.1.3.35, 3.1.3.5, 3.1.3.89
   dTMP + Water -> hydrogenphosphate + Thymidine  (cytoplasm)
   Genes: (411467.6.peg.1351 and 411467.6.peg.453) or 411467.6.peg.2138

Genes: 411467.6.peg.1910, 411467.6.peg.2385, 411467.6.peg.284, 411467.6.peg.548, 411467.6.peg.1351, 411467.6.peg.453, 411467.6.peg.2138, 411467.6.peg.1166, 411467.6.peg.46